# De Novo Triacylglycerol Biosynthesis TG(20:1(11Z)/24:1(15Z)/22:6(4Z,7Z,10Z,13Z,16Z,19Z)) (SMP0155453, PW157122)

Organism: Bos taurus
Category: Metabolite Pathway / Metabolic
Propagated by homology from SMP0022802

## Summary
A triglyceride (TG, triacylglycerol, TAG, or triacylglyceride) is an ester derived from glycerol and three fatty acids. Triglycerides are the main constituents of body fat in humans and other animals, as well as vegetable fat. They are also present in the blood to enable the bidirectional transference of adipose fat and blood glucose from the liver, and are a major component of human skin oils. (Wikipedia) De novo biosynthesis of triglycerides is also known as the phosphatidic acid pathway, and it is mainly associated with the liver and adipose tissue. All membrane-localized enzymes are coloured dark green in the image. First, dihydroxyacetone phosphate (or glycerone phosphate) from glycolysis is used by the cytosolic enzyme glycerol-3-phosphate dehydrogenase [NAD(+)] to synthesize sn-glycerol 3-phosphate. Second, the mitochondrial outer membrane enzyme glycerol-3-phosphate acyltransferase esterifies an acyl-group to the sn-1 position of sn-glycerol 3-phosphate to form 1-acyl-sn-glycerol 3-phosphate (lysophosphatidic acid or LPA). The next three steps are localized to the endoplasmic reticulum membrane. The enzyme 1-acyl-sn-glycerol-3-phosphate acyltransferase converts LPA into phosphatidic acid (1,2-diacyl-sn-glycerol 3-phosphate) by esterifying an acyl-group to the sn-2 position of the glycerol backbone. Next, magnesium-dependent phosphatidate phosphatase catalyzes the conversion of phosphatidic acid into diacylglycerol. Last, the enzyme diacylglycerol O-acyltransferase synthesizes triacylglycerol from diacylglycerol and a fatty acyl-CoA.

## Reactions among these elements
1. Dihydroxyacetone phosphate + NADH => Glycerol 3-phosphate + NAD; catalyst: Glycerol-3-phosphate dehydrogenase [NAD(+)], cytoplasmic (GPD1)
2. Gondoyl-CoA + Glycerol 3-phosphate => Coenzyme A + LysoPA(20:1(11Z)/0:0); catalyst: Glycerol-3-phosphate acyltransferase (GNPAT)
3. LysoPA(20:1(11Z)/0:0) + Nervonoyl-CoA => Coenzyme A + PA(20:1(11Z)/24:1(15Z)); catalyst: 1-Acyl-sn-glycerol-3-phosphate acyltransferase (AGPAT1)
4. PA(20:1(11Z)/24:1(15Z)) + Water => DG(20:1(11Z)/24:1(15Z)/0:0) + Phosphate; catalyst: Phosphatidate phosphatase
5. DG(20:1(11Z)/24:1(15Z)/0:0) + Docosahexaenoyl-CoA => TG(20:1(11Z)/24:1(15Z)/22:6(4Z,7Z,10Z,13Z,16Z,19Z)) + Coenzyme A; catalyst: Diacylglycerol O-acyltransferase

## Proteins
Glycerol-3-phosphate dehydrogenase [NAD(+)], cytoplasmic (GPD1, Q5EA88)

## Metabolites
Coenzyme A; DG(20:1(11Z)/24:1(15Z)/0:0); Dihydroxyacetone phosphate; Docosahexaenoyl-CoA; Glycerol 3-phosphate; Gondoyl-CoA; Hydrogen Ion; LysoPA(20:1(11Z)/0:0); NAD; NADH; Nervonoyl-CoA; PA(20:1(11Z)/24:1(15Z)); Phosphate; TG(20:1(11Z)/24:1(15Z)/22:6(4Z,7Z,10Z,13Z,16Z,19Z)); Water

## References
PMID 16305752, PMID 16276094, PMID 11860120, PMID 19393038, PMID 11827942, PMID 12077321